Path2Models BMID000000142819: Nicotinate and nicotinamide metabolism
Organism: Ornithobacterium rhinotracheale (strain ATCC 51463 / DSM 15997 / CCUG 23171 / LMG 9086)
12 reactions and 8 genes.
The model assigns no subsystems; reactions are grouped by the KEGG pathway of their KEGG reaction, so a group may be only a fragment of its pathway. Arrows are two-way because the pipeline did not curate directions.

1. Nicotinamide amidohydrolase, EC 3.5.1.19
   H2O + nicotinamide <-> NH4(+) + nicotinate  (intracellular)
   Genes: pncA [Ornrh_1079]
   KEGG R01268

2. Nicotinate D-ribonucleoside:orthophosphate ribosyltransferase, EC 2.4.2.1
   H(+) + nicotinate + alpha-D-ribose 1-phosphate(2-) <-> beta-D-ribosylnicotinate + phosphate  (intracellular)
   Genes: ORNRH_RS11040 [Ornrh_2290]
   KEGG R02295

3. Nicotinate D-ribonucleotide phosphohydrolase, EC 3.1.3.5
   nicotinate beta-D-ribonucleotide + H2O <-> beta-D-ribosylnicotinate + phosphate  (intracellular)
   Genes: ORNRH_RS07195 [Ornrh_1489] or surE [Ornrh_1617]
   KEGG R03346

4. Nicotinate D-ribonucleotide:diphosphate phosphoribosyltransferase, EC 2.4.2.11
   H(+) + nicotinate + 5-phosphoribosyl diphosphate <-> diphosphate(3-) + nicotinate beta-D-ribonucleotide  (intracellular)
   Genes: pncB [Ornrh_2087]
   KEGG R01724

5. ATP:nicotinamide-nucleotide adenylyltransferase, EC 2.7.7.1, 2.7.7.18
   H(+) + nicotinate beta-D-ribonucleotide + ATP <-> diphosphate(3-) + deamido-NAD(2-)  (intracellular)
   Genes: nadD [Ornrh_1809]
   KEGG R03005

6. deamido-NAD+:ammonia ligase (AMP-forming), EC 6.3.1.5, 6.3.5.1
   H(+) + diphosphate(3-) + AMP + NAD(+) <-> NH4(+) + ATP + deamido-NAD(2-)  (intracellular)
   Genes: nadE [Ornrh_0404]
   KEGG R00189

7. Deamido-NAD+:L-glutamine amido-ligase (AMP-forming), EC 6.3.1.5, 6.3.5.1
   H2O + ATP + deamido-NAD(2-) + L-glutamine zwitterion <-> H(+) + diphosphate(3-) + AMP + NAD(+) + L-glutamate  (intracellular)
   Genes: nadE [Ornrh_0404]
   KEGG R00257

8. ATP:nicotinamide-nucleotide adenylyltransferase, EC 2.7.7.1, 2.7.7.18
   H(+) + ATP + beta-nicotinamide D-ribonucleotide <-> diphosphate(3-) + NAD(+)  (intracellular)
   Genes: nadD [Ornrh_1809]
   KEGG R00137

9. ATP:NAD+ 2'-phosphotransferase, EC 2.7.1.23
   H(+) + NADP(+) + ADP <-> ATP + NAD(+)  (intracellular)
   Genes: ORNRH_RS03275 [Ornrh_0678]
   KEGG R00104

10. NADPH:NAD+ oxidoreductase, EC 1.6.1.1, 1.6.1.2
   NADPH + NAD(+) <-> NADH(2-) + NADP(+)  (intracellular)
   Genes: ORNRH_RS03275 [Ornrh_0678]
   KEGG R00112

11. Nicotinamide ribonucleotide phosphohydrolase, EC 3.1.3.5
   H2O + beta-nicotinamide D-ribonucleotide <-> beta-nicotinamide D-riboside + phosphate  (intracellular)
   Genes: ORNRH_RS07195 [Ornrh_1489] or surE [Ornrh_1617]
   KEGG R02323

12. N-Ribosylnicotinamide:orthophosphate ribosyltransferase, EC 2.4.2.1
   H(+) + nicotinamide + alpha-D-ribose 1-phosphate(2-) <-> beta-nicotinamide D-riboside + phosphate  (intracellular)
   Genes: ORNRH_RS11040 [Ornrh_2290]
   KEGG R02294

Genes: ORNRH_RS07195, surE, ORNRH_RS11040, nadD, nadE, pncB, pncA, ORNRH_RS03275